Galactose metabolism in [Ruminococcus] torques ATCC 27756
Subsystem of Ruminococcus torques ATCC 27756 (Venkateshwaran-32/microbiome_butyrate_production_research-), a genome-scale metabolic model of [Ruminococcus] torques ATCC 27756. It holds 7 reactions and 8 genes.

1. b-galactosidase, EC 3.2.1.23
   H2O + Lactose -> D-Galactose + D-glucose  (cytoplasm)
   Genes: (411460.6.peg.1580 and 411460.6.peg.1891) or 411460.6.peg.1925 or 411460.6.peg.2024

2. Galactokinase, EC 2.7.1.6
   ATP + D-Galactose -> ADP + (2R,3R,4S,5R,6R)-3,4,5-trihydroxy-6-(hydroxymethyl)oxan-2-yl phosphate + H+  (cytoplasm)
   Genes: 411460.6.peg.814

3. Galactose-1-Phosphate Uridylyltransferase, EC 2.7.7.10, 2.7.7.64
   (2R,3R,4S,5R,6R)-3,4,5-trihydroxy-6-(hydroxymethyl)oxan-2-yl phosphate + H+ + UTP <-> Diphosphate + UDP-D-galactose(2-)  (cytoplasm)
   Genes: 411460.6.peg.761
   KEGG R00502

4. UDPglucose 4-Epimerase, EC 5.1.3.2
   UDPglucose <-> UDP-D-galactose(2-)  (cytoplasm)
   Genes: 411460.6.peg.761
   KEGG R00291

5. UDPglucose-Hexose-1-Phosphate Uridylyltransferase, EC 2.7.7.12
   (2R,3R,4S,5R,6R)-3,4,5-trihydroxy-6-(hydroxymethyl)oxan-2-yl phosphate + UDPglucose <-> D-Glucose 1-phosphate + UDP-D-galactose(2-)  (cytoplasm)
   KEGG R00955

6. UTP-Glucose-1-Phosphate Uridylyltransferase, EC 2.7.7.9
   D-Glucose 1-phosphate + H+ + UTP <-> Diphosphate + UDPglucose  (cytoplasm)
   Genes: gap_filled

7. Tagatose-bisphosphate aldolase, EC 4.1.2.40
   D-Tagatose 1,6-biphosphate <-> Dihydroxyacetone phosphate + Glyceraldehyde 3-phosphate  (cytoplasm)
   Genes: 411460.6.peg.615